1261069.4 (emmamglass/Gardnerella_Pangenome): Phenylalanine metabolism
Organism: Gardnerella vaginalis JCP8481A
7 reactions and 9 genes.
The model file names no subsystems; reactions are grouped by the subsystem or pathway that their identifiers have in BiGG, VMH, KEGG or MetaCyc, so a group may be only a fragment of its pathway.
Identifiers like gva:HMPREF0424_1220 are KEGG genes, often of other species, which seem to stand in for this genome's matching genes.

- Phenylpyruvate + L-Glutamate <=> L-Phenylalanine + 2-Oxoglutarate in the cytosol. Phenylalanine Transaminase (EC 2.6.1.1, 2.6.1.5, 2.6.1.57), encoded by gva:HMPREF0424_1220 or gva:HMPREF0424_0235.
- 2-Phenylacetamide + H2O + H+ <=> PACT + NH3 in the cytosol. 2-phenylacetamide amidohydrolase (EC 3.5.1.4), encoded by lagg:B0E33_10030.
- ATP + CoA + PACT => Phenylacetyl-CoA + PPi + AMP + 2 H+ in the cytosol. Phenylacetate-Coa Ligase (EC 6.2.1.30), encoded by dov:DSCO28_35770 or dwd:DSCW_47150 or dba:Dbac_1405.
- Acetaldehyde + NAD + CoA <=> NADH + Acetyl-CoA + H+ in the cytosol. Acetaldehyde Dehydrogenase (Acetylating) (EC 1.2.1.10), encoded by gva:HMPREF0424_0254.
- Phenylpyruvate <=> enol-Phenylpyruvate in the cytosol. Phenylpyruvate keto-enol-isomerase (EC 5.3.2.1), encoded by tee:Tel_09965.
- (E)-Cinnamate + NADH + O2 + H+ => cis-3-(3-Carboxyethenyl)-3,5-cyclohexadiene-1,2-diol + NAD in the cytosol. trans-Cinnamate,NADH:oxygen oxidoreductase (2,3-hydroxylating) (EC 1.14.12.19), encoded by soh:D1869_14870.
- Phenylpropanoate + NADH + O2 + H+ => cis-3-(3-carboxyethyl)-3,5-cyclohexadiene-1,2-diol + NAD in the cytosol. 3-phenylpropanoate,NADH:oxygen oxidoreductase (2,3-hydroxylating) (EC 1.14.12.19), encoded by soh:D1869_14870.